Aminobacterium_colombiense_DSM_12261_SEED_model (Waschina/gapseqEval): Reactions with no subsystem (part 1 of 2)
Organism: Aminobacterium colombiense DSM 12261
279 reactions and 175 genes.

1. N-Acyl-L-aspartate amidohydrolase, EC 3.5.1.15
   H2O + N-Acyl-L-aspartate <=> L-Aspartate + Carboxylic acid  (cytosol_0)
   Genes: fig|572547.3.peg.1290

2. aminopeptidase, EC 3.4.13.18
   H2O + gly-asp-L <=> Glycine + L-Aspartate  (cytosol_0)
   Genes: fig|572547.3.peg.672 or fig|572547.3.peg.1709 or fig|572547.3.peg.1439 or fig|572547.3.peg.23 or fig|572547.3.peg.23

3. Gly-Phe aminopeptidase, EC 3.4.11.2
   H2O + Gly-Phe <=> Glycine + L-Phenylalanine  (cytosol_0)
   Genes: fig|572547.3.peg.672 or fig|572547.3.peg.1709 or fig|572547.3.peg.1439 or fig|572547.3.peg.23 or fig|572547.3.peg.23

4. aminopeptidase, EC 3.4.13.18
   H2O + L-alanylglycine <=> Glycine + L-Alanine  (cytosol_0)
   Genes: fig|572547.3.peg.672 or fig|572547.3.peg.1709 or fig|572547.3.peg.1439 or fig|572547.3.peg.23 or fig|572547.3.peg.23

5. Gly-Try aminopeptidase, EC 3.4.11.2
   H2O + Gly-Tyr <=> Glycine + L-Tyrosine  (cytosol_0)
   Genes: fig|572547.3.peg.672 or fig|572547.3.peg.1709 or fig|572547.3.peg.1439 or fig|572547.3.peg.23 or fig|572547.3.peg.23

6. aminopeptidase, EC 3.4.13.18
   H2O + Gly-Gln <=> Glycine + L-Glutamine  (cytosol_0)
   Genes: fig|572547.3.peg.672 or fig|572547.3.peg.1709 or fig|572547.3.peg.1439 or fig|572547.3.peg.23 or fig|572547.3.peg.23

7. Gly-Cys aminopeptidase, EC 3.4.11.2
   H2O + Gly-Cys <=> Glycine + L-Cysteine  (cytosol_0)
   Genes: fig|572547.3.peg.672 or fig|572547.3.peg.1709 or fig|572547.3.peg.1439 or fig|572547.3.peg.23 or fig|572547.3.peg.23

8. methionyl aminopeptidase
   H2O + gly-glu-L <=> L-Glutamate + Glycine  (cytosol_0)
   Genes: fig|572547.3.peg.672 or fig|572547.3.peg.1709 or fig|572547.3.peg.1439 or fig|572547.3.peg.23 or fig|572547.3.peg.23

9. 10-Formyltetrahydrofolate:L-glutamate ligase (ADP-forming), EC 6.3.2.12, 6.3.2.17
   ATP + L-Glutamate + 10-Formyltetrahydrofolate => ADP + Phosphate + H+ + 10-Formyl-THF-L-glutamate  (cytosol_0)
   Genes: fig|572547.3.peg.932 and fig|572547.3.peg.932

10. methionyl aminopeptidase
   H2O + ala-L-glu-L <=> L-Glutamate + L-Alanine  (cytosol_0)
   Genes: fig|572547.3.peg.672 or fig|572547.3.peg.1709 or fig|572547.3.peg.1439 or fig|572547.3.peg.23 or fig|572547.3.peg.23

11. 4-Hydroxy-L-glutamate:2-oxoglutarate aminotransferase, EC 2.6.1.23
   2-Oxoglutarate + 4-Hydroxy-L-glutamate <=> L-Glutamate + 4-Hydroxy-2-oxoglutarate  (cytosol_0)
   Genes: fig|572547.3.peg.538 or fig|572547.3.peg.1220 or fig|572547.3.peg.1815 or fig|572547.3.peg.396 or fig|572547.3.peg.148

12. gamma glutamyltranspeptidase family protein, EC 2.3.2.2
   L-Glutamate + H+ + L-3-Cyanoalanine => H2O + CO2 + gamma-Glutamyl-3-aminopropiononitrile  (cytosol_0)
   Genes: fig|572547.3.peg.1758

13. ATP:L-glutamate 1-phosphotransferase, EC 2.7.2.13
   ATP + L-Glutamate + H+ <=> ADP + L-Glutamyl 1-phosphate  (cytosol_0)
   Genes: fig|572547.3.peg.869

14. GramPositiveBiomass auto biomass
   0.0147005 dATP + 0.00793966 2-Demethylmenaquinone 8 + 0.00793966 Riboflavin + 0.261005 L-Glutamine + 0.00180606 glycerol teichoic acid (n=45), linked, unsubstituted + 0.00180606 Bactoprenyl diphosphate + 0.307716 L-Valine + 0.0282247 UTP + 0.00793966 Siroheme + 0.00180606 Anteisoheptadecanoyllipoteichoic acid (n=24), linked, D-alanine substituted + 0.00858713 Dianteisoheptadecanoylphosphatidylglycerol + 0.00793966 Ca2+ + 0.216753 L-Serine + 0.00180606 glycerol teichoic acid (n=45), linked, glucose substituted + 0.00793966 Zn2+ + 0.00180606 Stearoyllipoteichoic acid (n=24), linked, N-acetyl-D-glucosamine + 41.257 H+ + 0.00793966 Calomide + 0.00793966 TPP + 0.176189 L-Phenylalanine + 0.186842 L-Threonine + 0.34746 L-Leucine + 0.00793966 S-Adenosyl-L-methionine + 0.00180606 Isoheptadecanoyllipoteichoic acid (n=24), linked, N-acetyl-D-glucosamine + 0.00180606 Isoheptadecanoyllipoteichoic acid (n=24), linked, D-alanine substituted + 0.00180606 Anteisoheptadecanoyllipoteichoic acid (n=24), linked, glucose substituted + 0.00793966 5-Methyltetrahydrofolate + 0.00858713 Anteisoheptadecanoylcardiolipin (B. subtilis) + 0.11104 L-Tyrosine + 0.00180606 Anteisoheptadecanoyllipoteichoic acid (n=24), linked, N-acetyl-D-glucosamine + 0.00793966 Pyridoxal phosphate + 0.00180606 Anteisoheptadecanoyllipoteichoic acid (n=24), linked, unsubstituted + 0.409331 Glycine + 0.148326 L-Aspartate + 0.00793966 CoA + 0.00793966 K+ + 0.00858713 Diisoheptadecanoylphosphatidylethanolamine + 0.00793966 FAD + 0.0261242 CTP + 0.323695 L-Lysine + 0.00793966 Mn2+ + 0.161028 L-Proline + 0.113498 L-Methionine + 0.00793966 ACP + DNA replication + 0.00793966 Tetrahydrofolate + 0.00793966 Sulfate + 0.00793966 Cl- + 0.00793966 GSH + 0.00793966 Fe2+ + 0.00793966 fe3 + 0.00793966 Mg + 0.00858713 Diisoheptadecanoylphosphatidylglycerol + 0.00180606 Stearoyllipoteichoic acid (n=24), linked, unsubstituted + 0.0147005 TTP + 0.00793966 Ubiquinone-8 + 0.00180606 Peptidoglycan polymer (n subunits) + 0.193398 L-Arginine + 0.148326 L-Asparagine + 0.00793966 Putrescine + 0.00858713 Dianteisoheptadecanoylphosphatidylethanolamine + 0.261005 L-Glutamate + 0.0121742 dGTP + 0.056954 L-Cysteine + 0.00793966 Menaquinone 8 + 0.00858713 phosphatidylethanolamine dioctadecanoyl + 0.00793966 10-Formyltetrahydrofolate + 0.270429 L-Isoleucine + 0.0544956 L-Tryptophan + 0.00793966 Co2+ + 0.00858713 Phosphatidylglycerol dioctadecanoyl + 0.00180606 glycerol teichoic acid (n=45), linked, D-ala substituted + 0.0819482 L-Histidine + 0.00793966 Spermidine + 0.0424026 GTP + 0.00180606 Isoheptadecanoyllipoteichoic acid (n=24), linked, unsubstituted + 0.00180606 tcam + 0.00180606 Stearoyllipoteichoic acid (n=24), linked, glucose substituted + Protein biosynthesis + 0.00793966 NADP + 0.267561 L-Alanine + 0.00858713 Stearoylcardiolipin (B. subtilis) + 0.00793966 NAD + 0.00180606 Stearoyllipoteichoic acid (n=24), linked, D-alanine substituted + 0.0121742 dCTP + 0.00793966 Cu2+ + 0.00793966 Heme + 0.00858713 Isoheptadecanoylcardiolipin (B. subtilis) + 41.2914 ATP + RNA transcription + 0.00180606 Isoheptadecanoyllipoteichoic acid (n=24), linked, glucose substituted => 0.00793966 apo-ACP + 41.2491 Phosphate + 45.354 H2O + 41.257 ADP + 0.00793966 Dimethylbenzimidazole + 0.00722423 Peptidoglycan polymer (n-1 subunits) + 0.00793966 Cobinamide + Biomass + 0.184896 PPi  (cytosol_0)

15. Peptidoglycan subunit synthesis
   Undecaprenyl-diphospho-N-acetylmuramoyl--N-acetylglucosamine-L-ala-D-glu-meso-2-6-diaminopimeloyl-D-ala-D-ala + Peptidoglycan polymer (n-1 subunits) <=> Bactoprenyl diphosphate + Peptidoglycan polymer (n subunits)  (cytosol_0)
   Genes: fig|572547.3.peg.179 or fig|572547.3.peg.793

16. Teichoic acid (D-alanine substituted) export, EC 3.6.3.40
   Prenol-45n teichoic acid-alanine substituted + Peptidoglycan polymer (n-1 subunits) => H+ + Undecaprenylphosphate + glycerol teichoic acid (n=45), linked, D-ala substituted  (cytosol_0)
   Genes: unknown gene

17. Teichoic acid (unsubstituted) export, EC 3.6.3.40
   Prenol-45n teichoic acid + Peptidoglycan polymer (n-1 subunits) => H+ + glycerol teichoic acid (n=45), linked, unsubstituted + Undecaprenylphosphate  (cytosol_0)
   Genes: unknown gene

18. Teichoic acid (glucose substituted) export, EC 3.6.3.40
   Peptidoglycan polymer (n-1 subunits) + Prenol-45n teichoic acid-glucose substituted => H+ + glycerol teichoic acid (n=45), linked, glucose substituted + Undecaprenylphosphate  (cytosol_0)
   Genes: unknown gene

19. methionyl aminopeptidase
   H2O + ala-L-Thr-L <=> L-Alanine + L-Threonine  (cytosol_0)
   Genes: fig|572547.3.peg.672 or fig|572547.3.peg.1709 or fig|572547.3.peg.1439 or fig|572547.3.peg.23 or fig|572547.3.peg.23

20. aminopeptidase, EC 3.4.13.18
   H2O + Ala-Gln <=> L-Alanine + L-Glutamine  (cytosol_0)
   Genes: fig|572547.3.peg.672 or fig|572547.3.peg.1709 or fig|572547.3.peg.1439 or fig|572547.3.peg.23 or fig|572547.3.peg.23

21. aminopeptidase, EC 3.4.13.18
   H2O + ala-L-asp-L <=> L-Alanine + L-Aspartate  (cytosol_0)
   Genes: fig|572547.3.peg.672 or fig|572547.3.peg.1709 or fig|572547.3.peg.1439 or fig|572547.3.peg.23 or fig|572547.3.peg.23

22. aminopeptidase, EC 3.4.13.18
   H2O + Ala-His <=> L-Alanine + L-Histidine  (cytosol_0)
   Genes: fig|572547.3.peg.672 or fig|572547.3.peg.1709 or fig|572547.3.peg.1439 or fig|572547.3.peg.23 or fig|572547.3.peg.23

23. methionyl aminopeptidase
   H2O + H+ + met-L-ala-L <=> L-Alanine + L-Methionine  (cytosol_0)
   Genes: fig|572547.3.peg.672 or fig|572547.3.peg.1709 or fig|572547.3.peg.1439 or fig|572547.3.peg.23 or fig|572547.3.peg.23

24. aminopeptidase, EC 3.4.13.18
   H2O + Gly-Met <=> Glycine + L-Methionine  (cytosol_0)
   Genes: fig|572547.3.peg.672 or fig|572547.3.peg.1709 or fig|572547.3.peg.1439 or fig|572547.3.peg.23 or fig|572547.3.peg.23

25. Gly-Leu aminopeptidase, EC 3.4.11.2
   H2O + Gly-Leu <=> Glycine + L-Leucine  (cytosol_0)
   Genes: fig|572547.3.peg.672 or fig|572547.3.peg.1709 or fig|572547.3.peg.1439 or fig|572547.3.peg.23 or fig|572547.3.peg.23

26. Glycodeoxycholate amidohydrolase, EC 3.5.1.24
   H2O + Glycodeoxycholate <=> Glycine + Deoxycholate  (cytosol_0)
   Genes: fig|572547.3.peg.303

27. methionyl aminopeptidase
   H2O + gly-asn-L <=> Glycine + L-Asparagine  (cytosol_0)
   Genes: fig|572547.3.peg.672 or fig|572547.3.peg.1709 or fig|572547.3.peg.1439 or fig|572547.3.peg.23 or fig|572547.3.peg.23

28. Taurodeoxycholate amidohydrolase, EC 3.5.1.24
   H2O + Taurodeoxycholate <=> Taurine + Deoxycholate  (cytosol_0)
   Genes: fig|572547.3.peg.303

29. L-Histidinol:NAD+ oxidoreductase, EC 1.1.1.23
   H2O + 2 NAD + L-Histidinol <=> 2 NADH + 3 H+ + L-Histidine  (cytosol_0)
   Genes: fig|572547.3.peg.707

30. thiazole phosphate synthesis
   ATP + L-Tyrosine + L-Cysteine + 1-deoxy-D-xylulose5-phosphate => H2O + CO2 + PPi + AMP + L-Alanine + 2 H+ + 4-Methyl-5--2-phosphoethyl-thiazole + 4-Hydroxy-benzylalcohol  (cytosol_0)
   Genes: unknown genes and (fig|572547.3.peg.1983 or fig|572547.3.peg.171) and unknown gene

31. FACOAL160(ISO), EC 6.2.1.3
   ATP + CoA + fa6 => PPi + AMP + fa6coa  (cytosol_0)
   Genes: fig|572547.3.peg.1861 or fig|572547.3.peg.392 or fig|572547.3.peg.1666

32. 14-methyl-pentadecanoyl-ACP:[acyl-carrier-protein] transferase, EC 2.3.1.0
   CoA + 2 H+ + 14-methyl-pentadecanoyl-ACP <=> fa6coa + ACP  (cytosol_0)
   Genes: fig|572547.3.peg.1101

33. Acyl carrier protein acetyltransferase
   CoA + Myristoyl-ACP <=> Myristoyl-CoA + ACP  (cytosol_0)
   Genes: fig|572547.3.peg.1101

34. stearyl-ACP:[acyl-carrier-protein] transferase, EC 2.3.1.3
   CoA + H+ + Octodecanoyl-ACP <=> strcoa + ACP  (cytosol_0)
   Genes: fig|572547.3.peg.1101

35. 13-methyl-tetra-decanoyl-ACP:[acyl-carrier-protein] transferase, EC 2.3.1.0
   CoA + 2 H+ + 13-methyl-tetra-decanoyl-ACP <=> fa3coa + ACP  (cytosol_0)
   Genes: fig|572547.3.peg.1101

36. 2-methylbutanoyl-CoA:[acyl-carrier-protein] transferase, EC 2.3.1.0
   2-Methylbutyryl-CoA + ACP <=> CoA + H+ + 2-methylbutyryl-ACP  (cytosol_0)
   Genes: fig|572547.3.peg.1101

37. 4-methyl-3-oxo-hexanoyl-ACP:malonyl-[acyl-carrier-protein] C-acyltransferase (decarboxylating), EC 2.3.1.0
   Malonyl-acyl-carrierprotein- + 2-methylbutyryl-ACP => CO2 + ACP + 4-methyl-3-oxo-hexanoyl-ACP  (cytosol_0)
   Genes: fig|572547.3.peg.1098 and fig|572547.3.peg.1103

38. 2-methylpropionyl-CoA:[acyl-carrier-protein] transferase, EC 2.3.1.0
   Isobutyryl-CoA + ACP <=> CoA + H+ + isobutyryl-ACP  (cytosol_0)
   Genes: fig|572547.3.peg.1101

39. 2-methylpropionyl-ACP:malonyl-[acyl-carrier-protein] C-acyltransferase (decarboxylating), EC 2.3.1.0
   Malonyl-acyl-carrierprotein- + isobutyryl-ACP => CO2 + ACP + 4-methyl-3-oxo-pentanoyl-ACP  (cytosol_0)
   Genes: fig|572547.3.peg.1098 and fig|572547.3.peg.1103

40. 14-methyl-hexa-decanoyl-ACP:[acyl-carrier-protein] transferase, EC 2.3.1.0
   CoA + 2 H+ + 14-methyl-hexa-decanoyl-ACP <=> fa12coa + ACP  (cytosol_0)
   Genes: fig|572547.3.peg.1101

41. anteisoheptadecanoyl-glycerol-3-phosphate O-acyltransferase, EC 2.3.1.15
   Glycerol-3-phosphate + fa12coa => 1-anteisoheptadecanoyl-sn-glycerol 3-phosphate + CoA  (cytosol_0)
   Genes: unknown gene

42. anteisoheptadecanoyl-1-acylglycerol-3-phosphate O-acyltransferase, EC 2.3.1.51
   fa12coa + 1-anteisoheptadecanoyl-sn-glycerol 3-phosphate => H+ + CoA + 1,2-dianteisoheptadecanoyl-sn-glycerol 3-phosphate  (cytosol_0)
   Genes: unknown gene

43. anteisoheptadecanoyl-phosphatidate cytidylyltransferase, EC 2.7.7.41
   CTP + 1,2-dianteisoheptadecanoyl-sn-glycerol 3-phosphate <=> PPi + H+ + CDP-1,2-dianteisoheptadecanoylglycerol  (cytosol_0)
   Genes: fig|572547.3.peg.911

44. anteisoheptadecanoyl-CDPdiacylglycerol-serine O-phosphatidyltransferase, EC 2.7.8.8
   L-Serine + CDP-1,2-dianteisoheptadecanoylglycerol => CMP + 2 H+ + Dianteisoheptadecanoylphosphatidylserine  (cytosol_0)
   Genes: fig|572547.3.peg.265

45. anteisoheptadecanoyl-phosphatidylserine decarboxylase, EC 4.1.1.65
   2 H+ + Dianteisoheptadecanoylphosphatidylserine <=> CO2 + Dianteisoheptadecanoylphosphatidylethanolamine  (cytosol_0)
   Genes: fig|572547.3.peg.264

46. anteisoheptadecanoyl-CDPdiacylglycerol:sn-glycerol-3-phosphate 3-phosphatidyltransferase, EC 2.7.8.5
   Glycerol-3-phosphate + CDP-1,2-dianteisoheptadecanoylglycerol <=> CMP + Dianteisoheptadecanoylphosphatidylglycerophosphate  (cytosol_0)
   Genes: fig|572547.3.peg.1480

47. anteisoheptadecanoyl-Phosphatidylglycerophosphate phosphohydrolase, EC 3.1.3.27
   H2O + Dianteisoheptadecanoylphosphatidylglycerophosphate => Phosphate + H+ + Dianteisoheptadecanoylphosphatidylglycerol  (cytosol_0)
   Genes: fig|572547.3.peg.408

48. anteisoheptadecanoyl-cardiolipin synthase
   2 Dianteisoheptadecanoylphosphatidylglycerol => Glycerol + Anteisoheptadecanoylcardiolipin (B. subtilis)  (cytosol_0)
   Genes: unknown gene

49. anteisoheptadecanoyl-Diacylglycerol kinase, EC 2.7.1.107
   1,2-dianteisoheptadecanoyl-sn-glycerol 3-phosphate + ADP => ATP + 1,2-Dianteisoheptadecanoyl-sn-glycerol  (cytosol_0)
   Genes: unknown gene

50. anteisoheptadecanoyl-UDP-glucosyltransferase (monoglucosyl)
   UDP-glucose + 1,2-Dianteisoheptadecanoyl-sn-glycerol => Monoglucosyl-1,2 dianteisoheptadecanoylglycerol + UDP  (cytosol_0)
   Genes: unknown gene

51. anteisoheptadecanoyl-UDP-glucosyltransferase (diglucosyl)
   Monoglucosyl-1,2 dianteisoheptadecanoylglycerol + UDP-glucose => UDP + Diglucosyl-1,2 dianteisoheptadecanoylglycerol  (cytosol_0)
   Genes: unknown gene

52. anteisoheptadecanoyl-lipoteichoic acid synthesis (n=24), linked, unsubstituted, EC 2.7.8.12
   24 CDPglycerol + Diglucosyl-1,2 dianteisoheptadecanoylglycerol => 24 CMP + Anteisoheptadecanoyllipoteichoic acid (n=24), linked, unsubstituted + 24 H+  (cytosol_0)
   Genes: unknown gene

53. anteisoheptadecanoyl-lipoteichoic acid synthesis (n=24), linked, N-acetylglucosamine substituted, EC 2.7.8.-
   Anteisoheptadecanoyllipoteichoic acid (n=24), linked, unsubstituted + 24 UDP-N-acetylglucosamine => Anteisoheptadecanoyllipoteichoic acid (n=24), linked, N-acetyl-D-glucosamine + 24 UDP  (cytosol_0)
   Genes: unknown gene

54. anteisoheptadecanoyl-lipoteichoic acid synthesis (n=24), unlinked, D-alanine substituted
   24 ATP + Anteisoheptadecanoyllipoteichoic acid (n=24), linked, unsubstituted + 24 D-Alanine => Anteisoheptadecanoyllipoteichoic acid (n=24), linked, D-alanine substituted + 24 AMP + 24 PPi + 48 H+  (cytosol_0)
   Genes: unknown gene

55. anteisoheptadecanoyl-lipoteichoic acid synthesis (n=24), linked, glucose substituted, EC 2.4.1.52
   Anteisoheptadecanoyllipoteichoic acid (n=24), linked, unsubstituted + 24 UDP-glucose => 24 UDP + Anteisoheptadecanoyllipoteichoic acid (n=24), linked, glucose substituted  (cytosol_0)
   Genes: unknown gene

56. 12-methyl-tetra-decanoyl-ACP:[acyl-carrier-protein] transferase, EC 2.3.1.0
   CoA + 2 H+ + 12-methyl-tetra-decanoyl-ACP <=> fa4coa + ACP  (cytosol_0)
   Genes: fig|572547.3.peg.1101

57. 12-methyl-tridecanoyl-ACP:[acyl-carrier-protein] transferase, EC 2.3.1.0
   CoA + 2 H+ + 12-methyl-tridecanoyl-ACP <=> fa1coa + ACP  (cytosol_0)
   Genes: fig|572547.3.peg.1101

58. 15-methyl-hexa-decanoyl-ACP:[acyl-carrier-protein] transferase, EC 2.3.1.0
   CoA + 2 H+ + 15-methyl-hexa-decanoyl-ACP <=> fa11coa + ACP  (cytosol_0)
   Genes: fig|572547.3.peg.1101

59. isoheptadecanoyl-glycerol-3-phosphate O-acyltransferase, EC 2.3.1.15
   fa11coa + Glycerol-3-phosphate => CoA + 1-isoheptadecanoyl-sn-glycerol 3-phosphate  (cytosol_0)
   Genes: unknown gene

60. isoheptadecanoyl-1-acylglycerol-3-phosphate O-acyltransferase, EC 2.3.1.51
   1-isoheptadecanoyl-sn-glycerol 3-phosphate + fa11coa => CoA + 1,2-diisoheptadecanoyl-sn-glycerol 3-phosphate + H+  (cytosol_0)
   Genes: unknown gene

61. isoheptadecanoyl-phosphatidate cytidylyltransferase, EC 2.7.7.41
   CTP + 1,2-diisoheptadecanoyl-sn-glycerol 3-phosphate <=> PPi + H+ + CDP-1,2-diisoheptadecanoylglycerol  (cytosol_0)
   Genes: fig|572547.3.peg.911

62. isoheptadecanoyl-CDPdiacylglycerol-serine O-phosphatidyltransferase, EC 2.7.8.8
   L-Serine + CDP-1,2-diisoheptadecanoylglycerol => CMP + 2 H+ + Diisoheptadecanoylphosphatidylserine  (cytosol_0)
   Genes: fig|572547.3.peg.265

63. isoheptadecanoyl-phosphatidylserine decarboxylase, EC 4.1.1.65
   2 H+ + Diisoheptadecanoylphosphatidylserine <=> CO2 + Diisoheptadecanoylphosphatidylethanolamine  (cytosol_0)
   Genes: fig|572547.3.peg.264

64. isoheptadecanoyl-CDPdiacylglycerol:sn-glycerol-3-phosphate 3-phosphatidyltransferase, EC 2.7.8.5
   Glycerol-3-phosphate + CDP-1,2-diisoheptadecanoylglycerol <=> CMP + Diisoheptadecanoylphosphatidylglycerophosphate  (cytosol_0)
   Genes: fig|572547.3.peg.1480

65. isoheptadecanoyl-Phosphatidylglycerophosphate phosphohydrolase, EC 3.1.3.27
   H2O + Diisoheptadecanoylphosphatidylglycerophosphate => Phosphate + H+ + Diisoheptadecanoylphosphatidylglycerol  (cytosol_0)
   Genes: fig|572547.3.peg.408

66. isoheptadecanoyl-cardiolipin synthase
   2 Diisoheptadecanoylphosphatidylglycerol => Isoheptadecanoylcardiolipin (B. subtilis) + Glycerol  (cytosol_0)
   Genes: unknown gene

67. isoheptadecanoyl-phosphatidic acid phosphatase, EC 3.1.3.4
   1,2-diisoheptadecanoyl-sn-glycerol 3-phosphate + H2O => Phosphate + H+ + 1,2-Diisoheptadecanoyl-sn-glycerol  (cytosol_0)
   Genes: unknown gene

68. isoheptadecanoyl-UDP-glucosyltransferase (monoglucosyl)
   1,2-Diisoheptadecanoyl-sn-glycerol + UDP-glucose => UDP + Monoglucosyl-1,2 diisoheptadecanoylglycerol  (cytosol_0)
   Genes: unknown gene

69. isoheptadecanoyl-UDP-glucosyltransferase (diglucosyl)
   Monoglucosyl-1,2 diisoheptadecanoylglycerol + UDP-glucose => UDP + Diglucosyl-1,2 diisoheptadecanoylglycerol  (cytosol_0)
   Genes: unknown gene

70. isoheptadecanoyl-lipoteichoic acid synthesis (n=24), linked, unsubstituted, EC 2.7.8.12
   Diglucosyl-1,2 diisoheptadecanoylglycerol + 24 CDPglycerol => Isoheptadecanoyllipoteichoic acid (n=24), linked, unsubstituted + 24 CMP + 24 H+  (cytosol_0)
   Genes: unknown gene

71. isoheptadecanoyl-lipoteichoic acid synthesis (n=24), unlinked, D-alanine substituted
   24 D-Alanine + 24 ATP + Isoheptadecanoyllipoteichoic acid (n=24), linked, unsubstituted => 24 PPi + 24 AMP + 48 H+ + Isoheptadecanoyllipoteichoic acid (n=24), linked, D-alanine substituted  (cytosol_0)
   Genes: unknown gene

72. isoheptadecanoyl-lipoteichoic acid synthesis (n=24), linked, glucose substituted, EC 2.4.1.52
   Isoheptadecanoyllipoteichoic acid (n=24), linked, unsubstituted + 24 UDP-glucose => 24 UDP + Isoheptadecanoyllipoteichoic acid (n=24), linked, glucose substituted  (cytosol_0)
   Genes: unknown gene

73. isoheptadecanoyl-lipoteichoic acid synthesis (n=24), linked, N-acetylglucosamine substituted, EC 2.7.8.-
   Isoheptadecanoyllipoteichoic acid (n=24), linked, unsubstituted + 24 UDP-N-acetylglucosamine => 24 UDP + Isoheptadecanoyllipoteichoic acid (n=24), linked, N-acetyl-D-glucosamine  (cytosol_0)
   Genes: unknown gene

74. 3-methylbutanoyl-CoA:[acyl-carrier-protein] transferase, EC 2.3.1.0
   Isovaleryl-CoA + ACP <=> CoA + H+ + isovaleryl-ACP  (cytosol_0)
   Genes: fig|572547.3.peg.1101

75. 3-methylbutanoyl-ACP:malonyl-[acyl-carrier-protein] C-acyltransferase (decarboxylating), EC 2.3.1.0
   Malonyl-acyl-carrierprotein- + isovaleryl-ACP => CO2 + ACP + 5-methyl-3-oxo-hexanoyl-ACP  (cytosol_0)
   Genes: fig|572547.3.peg.1103 and fig|572547.3.peg.1098

76. 5-methyl-3-oxo-hexanoyl-ACP:NADP+ oxidoreductase, EC 1.1.1.0
   H+ + NADPH + 5-methyl-3-oxo-hexanoyl-ACP => NADP + 5-methyl-3-hydroxy-hexanoyl-ACP  (cytosol_0)
   Genes: unknown gene

77. 5-methyl-3-hydroxy-hexanoyl-ACP hydro-lyase, EC 4.2.1.0
   5-methyl-3-hydroxy-hexanoyl-ACP => 5-methyl-trans-hex-2-enoyl-ACP + H2O  (cytosol_0)
   Genes: unknown gene

78. 5-methyl-trans-hex-2-enoyl-ACP:NADP+ oxidoreductase (A-specific), EC 1.3.1.0
   5-methyl-trans-hex-2-enoyl-ACP + NADPH + H+ => NADP + 5-methyl-hexanoyl-ACP  (cytosol_0)
   Genes: unknown gene

79. 5-methyl-hexanoyl-ACP:malonyl-[acyl-carrier-protein] C-acyltransferase (decarboxylating), EC 2.3.1.0
   Malonyl-acyl-carrierprotein- + 5-methyl-hexanoyl-ACP => CO2 + ACP + 7-methyl-3-oxo-octanoyl-ACP  (cytosol_0)
   Genes: fig|572547.3.peg.1098 and fig|572547.3.peg.1103

80. 7-methyl-3-oxo-octanoyl-ACP:NADP+ oxidoreductase, EC 1.1.1.0
   NADPH + H+ + 7-methyl-3-oxo-octanoyl-ACP => NADP + 7-methyl-3-hydroxy-octanoyl-ACP  (cytosol_0)
   Genes: unknown gene

81. 7-methyl-3-hydroxy-octanoyl-ACP hydro-lyase, EC 4.2.1.0
   7-methyl-3-hydroxy-octanoyl-ACP => H2O + 7-methyl-trans-oct-2-enoyl-ACP  (cytosol_0)
   Genes: unknown gene

82. 7-methyl-trans-oct-2-enoyl-ACP:NADP+ oxidoreductase (A-specific), EC 1.3.1.0
   NADPH + H+ + 7-methyl-trans-oct-2-enoyl-ACP => 7-methyl-octanoyl-ACP + NADP  (cytosol_0)
   Genes: unknown gene

83. 7-methyl-octanoyl-ACP:malonyl-[acyl-carrier-protein] C-acyltransferase (decarboxylating), EC 2.3.1.0
   Malonyl-acyl-carrierprotein- + 7-methyl-octanoyl-ACP => CO2 + ACP + 9-methyl-3-oxo-decanoyl-ACP  (cytosol_0)
   Genes: fig|572547.3.peg.1098 and fig|572547.3.peg.1103

84. 9-methyl-3-oxo-decanoyl-ACP:NADP+ oxidoreductase, EC 1.1.1.0
   9-methyl-3-oxo-decanoyl-ACP + NADPH + H+ => NADP + 9-methyl-3-hydroxy-decanoyl-ACP  (cytosol_0)
   Genes: unknown gene

85. 9-methyl-3-hydroxy-decanoyl-ACP hydro-lyase, EC 4.2.1.0
   9-methyl-3-hydroxy-decanoyl-ACP => H2O + 9-methyl-trans-dec-2-enoyl-ACP  (cytosol_0)
   Genes: unknown gene

86. 9-methyl-trans-dec-2-enoyl-ACP:NAD+ oxidoreductase (A-specific), EC 1.3.1.0
   9-methyl-trans-dec-2-enoyl-ACP + NADH + H+ => 9-methyl-decanoyl-ACP + NAD  (cytosol_0)
   Genes: unknown gene

87. 9-methyl-decanoyl-ACP:malonyl-[acyl-carrier-protein] C-acyltransferase (decarboxylating), EC 2.3.1.0
   Malonyl-acyl-carrierprotein- + 9-methyl-decanoyl-ACP => CO2 + ACP + 11-methyl-3-oxo-dodecanoyl-ACP  (cytosol_0)
   Genes: fig|572547.3.peg.1103 and fig|572547.3.peg.1098

88. 11-methyl-3-oxo-dodecanoyl-ACP:NADP+ oxidoreductase, EC 1.1.1.0
   11-methyl-3-oxo-dodecanoyl-ACP + NADPH + H+ => 11-methyl-3-hydroxy-dodecanoyl-ACP + NADP  (cytosol_0)
   Genes: unknown gene

89. 11-methyl-3-hydroxy-dodecanoyl-ACP hydro-lyase, EC 4.2.1.0
   11-methyl-3-hydroxy-dodecanoyl-ACP => H2O + 11-methyl-trans-dodec-2-enoyl-ACP  (cytosol_0)
   Genes: unknown gene

90. 11-methyl-trans-dodec-2-enoyl-ACP:NAD+ oxidoreductase (A-specific), EC 1.3.1.0
   H+ + 11-methyl-trans-dodec-2-enoyl-ACP + NADH => NAD + 11-methyl-dodecanoyl-ACP  (cytosol_0)
   Genes: unknown gene

91. 11-methyl-dodecanoyl-ACP:malonyl-[acyl-carrier-protein] C-acyltransferase (decarboxylating), EC 2.3.1.0
   Malonyl-acyl-carrierprotein- + 11-methyl-dodecanoyl-ACP => CO2 + ACP + 13-methyl-3-oxo-tetra-decanoyl-ACP  (cytosol_0)
   Genes: fig|572547.3.peg.1103 and fig|572547.3.peg.1098

92. 13-methyl-3-oxo-tetra-decanoyl-ACP:NADP+ oxidoreductase, EC 1.1.1.0
   13-methyl-3-oxo-tetra-decanoyl-ACP + H+ + NADPH => 13-methyl-3-hydroxy-tetra-decanoyl-ACP + NADP  (cytosol_0)
   Genes: unknown gene

93. 13-methyl-3-hydroxy-tetra-decanoyl-ACP hydro-lyase, EC 4.2.1.0
   13-methyl-3-hydroxy-tetra-decanoyl-ACP => H2O + 13-methyl-trans-tetra-dec-2-enoyl-ACP  (cytosol_0)
   Genes: unknown gene

94. 13-methyl-trans-tetra-dec-2-enoyl-ACP:NAD+ oxidoreductase (A-specific), EC 1.3.1.0
   H+ + 13-methyl-trans-tetra-dec-2-enoyl-ACP + NADH => 13-methyl-tetra-decanoyl-ACP + NAD  (cytosol_0)
   Genes: unknown gene

95. 13-methyl-tetra-decanoyl-ACP:malonyl-[acyl-carrier-protein] C-acyltransferase (decarboxylating), EC 2.3.1.0
   Malonyl-acyl-carrierprotein- + 13-methyl-tetra-decanoyl-ACP => CO2 + ACP + 15-methyl-3-oxo-hexa-decanoyl-ACP  (cytosol_0)
   Genes: fig|572547.3.peg.1098 and fig|572547.3.peg.1103

96. 15-methyl-3-oxo-hexa-decanoyl-ACP:NADP+ oxidoreductase, EC 1.1.1.0
   15-methyl-3-oxo-hexa-decanoyl-ACP + H+ + NADPH => NADP + 15-methyl-3-hydroxy-hexa-decanoyl-ACP  (cytosol_0)
   Genes: unknown gene

97. 15-methyl-3-hydroxy-hexa-decanoyl-ACP hydro-lyase, EC 4.2.1.0
   15-methyl-3-hydroxy-hexa-decanoyl-ACP => H2O + 15-methyl-trans-hexa-dec-2-enoyl-ACP  (cytosol_0)
   Genes: unknown gene

98. 15-methyl-trans-hexa-dec-2-enoyl-ACP:NADP+ oxidoreductase (A-specific), EC 1.3.1.0
   15-methyl-trans-hexa-dec-2-enoyl-ACP + NADPH + H+ => 15-methyl-hexa-decanoyl-ACP + NADP  (cytosol_0)
   Genes: unknown gene

99. 4-methyl-3-oxo-hexanoyl-ACP:NADP+ oxidoreductase, EC 1.1.1.0
   NADPH + H+ + 4-methyl-3-oxo-hexanoyl-ACP => NADP + 4-methyl-3-hydroxy-hexanoyl-ACP  (cytosol_0)
   Genes: unknown gene

100. 4-methyl-3-hydroxy-hexanoyl-ACP hydro-lyase, EC 4.2.1.0
   4-methyl-3-hydroxy-hexanoyl-ACP => H2O + 4-methyl-trans-hex-2-enoyl-ACP  (cytosol_0)
   Genes: unknown gene

101. 4-methyl-trans-hex-2-enoyl-ACP:NADP+ oxidoreductase (A-specific), EC 1.3.1.0
   4-methyl-trans-hex-2-enoyl-ACP + H+ + NADPH => NADP + 4-methyl-hexanoyl-ACP  (cytosol_0)
   Genes: unknown gene

102. 4-methyl-hexanoyl-ACP:malonyl-[acyl-carrier-protein] C-acyltransferase (decarboxylating), EC 2.3.1.0
   Malonyl-acyl-carrierprotein- + 4-methyl-hexanoyl-ACP => CO2 + ACP + 6-methyl-3-oxo-octanoyl-ACP  (cytosol_0)
   Genes: fig|572547.3.peg.1103 and fig|572547.3.peg.1098

103. 6-methyl-3-oxo-octanoyl-ACP:NADP+ oxidoreductase, EC 1.1.1.0
   H+ + NADPH + 6-methyl-3-oxo-octanoyl-ACP => 6-methyl-3-hydroxy-octanoyl-ACP + NADP  (cytosol_0)
   Genes: unknown gene

104. 6-methyl-3-hydroxy-octanoyl-ACP hydro-lyase, EC 4.2.1.0
   6-methyl-3-hydroxy-octanoyl-ACP => H2O + 6-methyl-trans-oct-2-enoyl-ACP  (cytosol_0)
   Genes: unknown gene

105. 6-methyl-trans-oct-2-enoyl-ACP:NAD+ oxidoreductase (A-specific), EC 1.3.1.0
   6-methyl-trans-oct-2-enoyl-ACP + NADH + H+ => 6-methyl-octanoyl-ACP + NAD  (cytosol_0)
   Genes: unknown gene

106. 6-methyl-octanoyl-ACP:malonyl-[acyl-carrier-protein] C-acyltransferase (decarboxylating), EC 2.3.1.0
   Malonyl-acyl-carrierprotein- + 6-methyl-octanoyl-ACP => CO2 + ACP + 8-methyl-3-oxo-decanoyl-ACP  (cytosol_0)
   Genes: fig|572547.3.peg.1098 and fig|572547.3.peg.1103

107. 8-methyl-3-oxo-decanoyl-ACP:NADP+ oxidoreductase, EC 1.1.1.0
   8-methyl-3-oxo-decanoyl-ACP + H+ + NADPH => NADP + 8-methyl-3-hydroxy-decanoyl-ACP  (cytosol_0)
   Genes: unknown gene

108. 8-methyl-3-hydroxy-decanoyl-ACP hydro-lyase, EC 4.2.1.0
   8-methyl-3-hydroxy-decanoyl-ACP => 8-methyl-trans-dec-2-enoyl-ACP + H2O  (cytosol_0)
   Genes: unknown gene

109. 8-methyl-trans-dec-2-enoyl-ACP:NAD+ oxidoreductase (A-specific), EC 1.3.1.0
   NADH + 8-methyl-trans-dec-2-enoyl-ACP + H+ => 8-methyl-decanoyl-ACP + NAD  (cytosol_0)
   Genes: unknown gene

110. 8-methyl-decanoyl-ACP:malonyl-[acyl-carrier-protein] C-acyltransferase (decarboxylating), EC 2.3.1.0
   Malonyl-acyl-carrierprotein- + 8-methyl-decanoyl-ACP => CO2 + ACP + 10-methyl-3-oxo-dodecanoyl-ACP  (cytosol_0)
   Genes: fig|572547.3.peg.1098 and fig|572547.3.peg.1103

111. 10-methyl-3-oxo-dodecanoyl-ACP:NADP+ oxidoreductase, EC 1.1.1.0
   H+ + NADPH + 10-methyl-3-oxo-dodecanoyl-ACP => 10-methyl-3-hydroxy-dodecanoyl-ACP + NADP  (cytosol_0)
   Genes: unknown gene

112. 10-methyl-3-hydroxy-dodecanoyl-ACP hydro-lyase, EC 4.2.1.0
   10-methyl-3-hydroxy-dodecanoyl-ACP => H2O + 10-methyl-trans-dodec-2-enoyl-ACP  (cytosol_0)
   Genes: unknown gene

113. 10-methyl-trans-dodec-2-enoyl-ACP:NADP+ oxidoreductase (A-specific), EC 1.3.1.0
   NADPH + H+ + 10-methyl-trans-dodec-2-enoyl-ACP => 10-methyl-dodecanoyl-ACP + NADP  (cytosol_0)
   Genes: unknown gene

114. 10-methyl-dodecanoyl-ACP:malonyl-[acyl-carrier-protein] C-acyltransferase (decarboxylating), EC 2.3.1.0
   Malonyl-acyl-carrierprotein- + 10-methyl-dodecanoyl-ACP => CO2 + ACP + 12-methyl-3-oxo-tetra-decanoyl-ACP  (cytosol_0)
   Genes: fig|572547.3.peg.1098 and fig|572547.3.peg.1103

115. 12-methyl-3-oxo-tetra-decanoyl-ACP:NADP+ oxidoreductase, EC 1.1.1.0
   12-methyl-3-oxo-tetra-decanoyl-ACP + H+ + NADPH => NADP + 12-methyl-3-hydroxy-tetra-decanoyl-ACP  (cytosol_0)
   Genes: unknown gene

116. 12-methyl-3-hydroxy-tetra-decanoyl-ACP hydro-lyase, EC 4.2.1.0
   12-methyl-3-hydroxy-tetra-decanoyl-ACP => 12-methyl-trans-tetra-dec-2-enoyl-ACP + H2O  (cytosol_0)
   Genes: unknown gene

117. 12-methyl-trans-tetra-dec-2-enoyl-ACP:NAD+ oxidoreductase (A-specific), EC 1.3.1.0
   H+ + 12-methyl-trans-tetra-dec-2-enoyl-ACP + NADH => 12-methyl-tetra-decanoyl-ACP + NAD  (cytosol_0)
   Genes: unknown gene

118. 12-methyl-tetra-decanoyl-ACP:malonyl-[acyl-carrier-protein] C-acyltransferase (decarboxylating), EC 2.3.1.0
   Malonyl-acyl-carrierprotein- + 12-methyl-tetra-decanoyl-ACP => CO2 + ACP + 14-methyl-3-oxo-hexa-decanoyl-ACP  (cytosol_0)
   Genes: fig|572547.3.peg.1098 and fig|572547.3.peg.1103

119. 14-methyl-3-oxo-hexa-decanoyl-ACP:NADP+ oxidoreductase, EC 1.1.1.0
   H+ + NADPH + 14-methyl-3-oxo-hexa-decanoyl-ACP => NADP + 14-methyl-3-hydroxy-hexa-decanoyl-ACP  (cytosol_0)
   Genes: unknown gene

120. 14-methyl-3-hydroxy-hexa-decanoyl-ACP hydro-lyase, EC 4.2.1.0
   14-methyl-3-hydroxy-hexa-decanoyl-ACP => 14-methyl-trans-hexa-dec-2-enoyl-ACP + H2O  (cytosol_0)
   Genes: unknown gene

121. 14-methyl-trans-hexa-dec-2-enoyl-ACP:NADP+ oxidoreductase (A-specific), EC 1.3.1.0
   14-methyl-trans-hexa-dec-2-enoyl-ACP + NADPH + H+ => 14-methyl-hexa-decanoyl-ACP + NADP  (cytosol_0)
   Genes: unknown gene

122. citrate hydroxymutase, EC 4.2.1.3
   Citrate <=> Isocitrate  (cytosol_0)
   Genes: fig|572547.3.peg.1767 and unknown genes and fig|572547.3.peg.1766 and unknown gene

123. DNA replication
   => DNA replication  (cytosol_0)
   Genes: fig|572547.3.peg.1129 and unknown gene and fig|572547.3.peg.758 and unknown gene and fig|572547.3.peg.1128 and fig|572547.3.peg.635 and unknown gene and fig|572547.3.peg.1118 and unknown genes and fig|572547.3.peg.1575 and unknown gene and fig|572547.3.peg.759 and fig|572547.3.peg.2 and unknown genes and fig|572547.3.peg.1473 and fig|572547.3.peg.1116 and fig|572547.3.peg.263 and fig|572547.3.peg.1707 and fig|572547.3.peg.1164 and fig|572547.3.peg.1 and fig|572547.3.peg.1216

124. isohexadecanoyl-phosphatidate cytidylyltransferase, EC 2.7.7.41
   CTP + 1,2-diisohexadecanoyl-sn-glycerol 3-phosphate <=> PPi + H+ + CDP-1,2-diisohexadecanoylglycerol  (cytosol_0)
   Genes: fig|572547.3.peg.911

125. isohexadecanoyl-CDPdiacylglycerol-serine O-phosphatidyltransferase, EC 2.7.8.8
   L-Serine + CDP-1,2-diisohexadecanoylglycerol => CMP + 2 H+ + Diisohexadecanoylphosphatidylserine  (cytosol_0)
   Genes: fig|572547.3.peg.265

126. isohexadecanoyl-phosphatidylserine decarboxylase, EC 4.1.1.65
   2 H+ + Diisohexadecanoylphosphatidylserine <=> CO2 + Diisohexadecanoylphosphatidylethanolamine  (cytosol_0)
   Genes: fig|572547.3.peg.264

127. isohexadecanoyl-CDPdiacylglycerol:sn-glycerol-3-phosphate 3-phosphatidyltransferase, EC 2.7.8.5
   Glycerol-3-phosphate + CDP-1,2-diisohexadecanoylglycerol <=> CMP + Diisohexadecanoylphosphatidylglycerophosphate  (cytosol_0)
   Genes: fig|572547.3.peg.1480

128. isohexadecanoyl-Phosphatidylglycerophosphate phosphohydrolase, EC 3.1.3.27
   H2O + Diisohexadecanoylphosphatidylglycerophosphate => Phosphate + H+ + Diisohexadecanoylphosphatidylglycerol  (cytosol_0)
   Genes: fig|572547.3.peg.408

129. rxn03463, EC 2.4.99.8
   CMP-N-acetylneuraminate + GT1a <=> CMP + H+ + GQ1  (cytosol_0)
   Genes: fig|572547.3.peg.886